AGORA2 Pseudomonas aeruginosa NCGM2 S1: Transport, periplasmatic (part 2 of 2)
Organism: Pseudomonas aeruginosa NCGM2 S1
407 reactions.
Reactions are grouped by the subsystem they have in other AGORA2 strains.

202. Glycylproline diffusion extracellular to periplasm
   Glycylproline [extracellular] <-> Glycylproline [periplasm]

203. Glycyl-L-proline transport via ABC system, periplasmatic
   ATP [cytoplasm] + Glycylproline [periplasm] + Water [cytoplasm] -> ADP [cytoplasm] + Glycylproline [cytoplasm] + proton [cytoplasm] + hydrogenphosphate [cytoplasm]

204. Glycyl-L-tyrosine diffusion extracellular to periplasm
   Glycyl-L-tyrosine [extracellular] <-> Glycyl-L-tyrosine [periplasm]

205. Glycyl-L-tyrosine transport via ABC system, periplasmatic
   ATP [cytoplasm] + Glycyl-L-tyrosine [periplasm] + Water [cytoplasm] -> ADP [cytoplasm] + Glycyl-L-tyrosine [cytoplasm] + proton [cytoplasm] + hydrogenphosphate [cytoplasm]

206. Glycine diffusion extracellular to periplasm
   Glycine [extracellular] <-> Glycine [periplasm]

207. Glycine Reversible Transport via Proton Symport, periplasmatic
   Glycine [periplasm] + proton [periplasm] <-> Glycine [cytoplasm] + proton [cytoplasm]

208. Water diffusion extracellular to periplasm
   Water [extracellular] <-> Water [periplasm]

209. H2O Transport via Diffusion, periplasmatic
   Water [periplasm] <-> Water [cytoplasm]

210. Malonate diffusion extracellular to periplasm
   Malonate [extracellular] <-> Malonate [periplasm]

211. Transport of malonate [extraorganism-cytosol](secondary symport), periplasmatic
   Malonate [periplasm] + Sodium [periplasm] <-> Malonate [cytoplasm] + Sodium [cytoplasm]

212. Hexadecanoate (n-C16:0) diffusion extracellular to periplasm
   Hexadecanoate (n-C16:0) [extracellular] <-> Hexadecanoate (n-C16:0) [periplasm]

213. Hexadecanoate transport via proton symport, periplasmatic
   proton [periplasm] + Hexadecanoate (n-C16:0) [periplasm] -> proton [cytoplasm] + Hexadecanoate (n-C16:0) [cytoplasm]

214. hexanesulfonate diffusion extracellular to periplasm
   hexanesulfonate [extracellular] <-> hexanesulfonate [periplasm]

215. hexanesulfonate transport via ABC system, periplasmatic
   ATP [cytoplasm] + Water [cytoplasm] + hexanesulfonate [periplasm] -> ADP [cytoplasm] + proton [cytoplasm] + hexanesulfonate [cytoplasm] + hydrogenphosphate [cytoplasm]

216. Mercury (Hg+2) ABC transporter, periplasmatic
   ATP [cytoplasm] + Water [cytoplasm] + Hg2+ [cytoplasm] -> ADP [cytoplasm] + proton [cytoplasm] + Hg2+ [periplasm] + hydrogenphosphate [cytoplasm]

217. Hg2+ diffusion extracellular to periplasm
   Hg2+ [extracellular] <-> Hg2+ [periplasm]

218. L-histidine diffusion extracellular to periplasm
   L-histidine [extracellular] <-> L-histidine [periplasm]

219. Transport of L-Histidine by Y+ Transporter, periplasmatic
   L-histidine [cytoplasm] <-> L-histidine [periplasm]

220. L-histidine transport via ABC system, periplasmatic, EC 3.6.3.21
   ATP [cytoplasm] + Water [cytoplasm] + L-histidine [periplasm] -> ADP [cytoplasm] + proton [cytoplasm] + L-histidine [cytoplasm] + hydrogenphosphate [cytoplasm]

221. L histidine transport in via proton symport, periplasmatic
   proton [periplasm] + L-histidine [periplasm] -> proton [cytoplasm] + L-histidine [cytoplasm]

222. Hypoxanthine diffusion extracellular to periplasm
   Hypoxanthine [extracellular] <-> Hypoxanthine [periplasm]

223. Hypoxanthine transport irreversible, periplasmatic
   Hypoxanthine [periplasm] -> Hypoxanthine [cytoplasm]

224. proton diffusion extracellular to periplasm
   proton [extracellular] <-> proton [periplasm]

225. L-isoleucine diffusion extracellular to periplasm
   L-isoleucine [extracellular] <-> L-isoleucine [periplasm]

226. L-isoleucine transport via ABC system, periplasmatic
   ATP [cytoplasm] + Water [cytoplasm] + L-isoleucine [periplasm] -> ADP [cytoplasm] + proton [cytoplasm] + L-isoleucine [cytoplasm] + hydrogenphosphate [cytoplasm]

227. L-isoleucine reversible transport via proton symport, periplasmatic
   proton [periplasm] + L-isoleucine [periplasm] <-> proton [cytoplasm] + L-isoleucine [cytoplasm]

228. Transport of L-Isoleucine  via Sodium Symport, periplasmatic
   L-isoleucine [periplasm] + Sodium [periplasm] -> L-isoleucine [cytoplasm] + Sodium [cytoplasm]

229. Isethionic acid diffusion extracellular to periplasm
   Isethionic acid [extracellular] <-> Isethionic acid [periplasm]

230. isethionate transport via ABC system, periplasmatic
   ATP [cytoplasm] + Water [cytoplasm] + Isethionic acid [periplasm] -> ADP [cytoplasm] + proton [cytoplasm] + Isethionic acid [cytoplasm] + hydrogenphosphate [cytoplasm]

231. Isobutyrate, 2-Methylpropanoate diffusion extracellular to periplasm
   Isobutyrate, 2-Methylpropanoate [extracellular] <-> Isobutyrate, 2-Methylpropanoate [periplasm]

232. Isobutyrate transport via proton symport, periplasmatic
   proton [periplasm] + Isobutyrate, 2-Methylpropanoate [periplasm] <-> proton [cytoplasm] + Isobutyrate, 2-Methylpropanoate [cytoplasm]

233. Isovalerate, 3-Methylbutanoate diffusion extracellular to periplasm
   Isovalerate, 3-Methylbutanoate [extracellular] <-> Isovalerate, 3-Methylbutanoate [periplasm]

234. Isovalerate transport via proton symport, periplasmatic
   proton [periplasm] + Isovalerate, 3-Methylbutanoate [periplasm] <-> proton [cytoplasm] + Isovalerate, 3-Methylbutanoate [cytoplasm]

235. D-lactate diffusion extracellular to periplasm
   D-lactate [extracellular] <-> D-lactate [periplasm]

236. D-Lactate Transport via Proton Symport, periplasmatic
   proton [periplasm] + D-lactate [periplasm] <-> proton [cytoplasm] + D-lactate [cytoplasm]

237. L-lactate diffusion extracellular to periplasm
   L-lactate [extracellular] <-> L-lactate [periplasm]

238. L-Lactate Reversible Transport via Proton Symport, periplasmatic
   proton [periplasm] + L-lactate [periplasm] <-> proton [cytoplasm] + L-lactate [cytoplasm]

239. L-cysteate(1-) diffusion extracellular to periplasm
   L-cysteate(1-) [extracellular] <-> L-cysteate(1-) [periplasm]

240. L-cysteate transport via ABC system, periplasmatic
   L-cysteate(1-) [periplasm] + ATP [cytoplasm] + Water [cytoplasm] -> L-cysteate(1-) [cytoplasm] + ADP [cytoplasm] + proton [cytoplasm] + hydrogenphosphate [cytoplasm]

241. L-leucine diffusion extracellular to periplasm
   L-leucine [extracellular] <-> L-leucine [periplasm]

242. L-leucine transport via ABC system, periplasmatic
   ATP [cytoplasm] + Water [cytoplasm] + L-leucine [periplasm] -> ADP [cytoplasm] + proton [cytoplasm] + L-leucine [cytoplasm] + hydrogenphosphate [cytoplasm]

243. L-leucine reversible transport via proton symport, periplasmatic
   proton [periplasm] + L-leucine [periplasm] <-> proton [cytoplasm] + L-leucine [cytoplasm]

244. Transport of L-Leucine via Sodium Symport, periplasmatic
   L-leucine [periplasm] + Sodium [periplasm] -> L-leucine [cytoplasm] + Sodium [cytoplasm]

245. L-kynurenine diffusion extracellular to periplasm
   L-kynurenine [extracellular] <-> L-kynurenine [periplasm]

246. L-kynurenine transport in via proton symport reversible, periplasmatic
   L-kynurenine [periplasm] + proton [periplasm] <-> L-kynurenine [cytoplasm] + proton [cytoplasm]

247. Maltose diffusion extracellular to periplasm
   Maltose [extracellular] <-> Maltose [periplasm]

248. maltose transport via PEP:Pyr PTS, periplasmatic
   Maltose [periplasm] + Phosphoenolpyruvate [cytoplasm] -> Maltose 6-phosphate [cytoplasm] + Pyruvate [cytoplasm]

249. (S)-malate(2-) diffusion extracellular to periplasm
   L-malate [extracellular] <-> L-malate [periplasm]

250. Malate transport via proton symport (2 H), periplasmatic
   2 proton [periplasm] + L-malate [periplasm] -> 2 proton [cytoplasm] + L-malate [cytoplasm]

251. L-malate reversible transport via proton symport, periplasmatic
   proton [periplasm] + L-malate [periplasm] <-> proton [cytoplasm] + L-malate [cytoplasm]

252. D-Mannose diffusion extracellular to periplasm
   D-Mannose [extracellular] <-> D-Mannose [periplasm]

253. D-mannose transport via PEP:Pyr PTS, periplasmatic
   D-Mannose [periplasm] + Phosphoenolpyruvate [cytoplasm] -> D-Mannose 6-phosphate [cytoplasm] + Pyruvate [cytoplasm]

254. methanol diffusion extracellular to periplasm
   methanol [extracellular] <-> methanol [periplasm]

255. Methanol Diffusion, periplasmatic
   methanol [periplasm] <-> methanol [cytoplasm]

256. L-methionyl-L-alanine diffusion extracellular to periplasm
   L-methionyl-L-alanine [extracellular] <-> L-methionyl-L-alanine [periplasm]

257. L-methionyl-L-alanine transport via ABC system, periplasmatic
   ATP [cytoplasm] + Water [cytoplasm] + L-methionyl-L-alanine [periplasm] -> ADP [cytoplasm] + proton [cytoplasm] + L-methionyl-L-alanine [cytoplasm] + hydrogenphosphate [cytoplasm]

258. L-methionine-R-sulfoxide diffusion extracellular to periplasm
   L-methionine-R-sulfoxide [extracellular] <-> L-methionine-R-sulfoxide [periplasm]

259. L-methionine R-oxide transport via ABC system, periplasmatic
   ATP [cytoplasm] + Water [cytoplasm] + L-methionine-R-sulfoxide [periplasm] -> ADP [cytoplasm] + proton [cytoplasm] + L-methionine-R-sulfoxide [cytoplasm] + hydrogenphosphate [cytoplasm]

260. L-Methionine Sulfoxide diffusion extracellular to periplasm
   L-Methionine Sulfoxide [extracellular] <-> L-Methionine Sulfoxide [periplasm]

261. L-methionine S-oxide transport via ABC system, periplasmatic
   ATP [cytoplasm] + Water [cytoplasm] + L-Methionine Sulfoxide [periplasm] -> ADP [cytoplasm] + proton [cytoplasm] + L-Methionine Sulfoxide [cytoplasm] + hydrogenphosphate [cytoplasm]

262. D-Methionine diffusion extracellular to periplasm
   D-Methionine [extracellular] <-> D-Methionine [periplasm]

263. D-methionine transport via ABC system, periplasmatic
   ATP [cytoplasm] + Water [cytoplasm] + D-Methionine [periplasm] -> ADP [cytoplasm] + proton [cytoplasm] + D-Methionine [cytoplasm] + hydrogenphosphate [cytoplasm]

264. L-methionine diffusion extracellular to periplasm
   L-methionine [extracellular] <-> L-methionine [periplasm]

265. L-methionine transport via ABC system, periplasmatic
   ATP [cytoplasm] + Water [cytoplasm] + L-methionine [periplasm] -> ADP [cytoplasm] + proton [cytoplasm] + L-methionine [cytoplasm] + hydrogenphosphate [cytoplasm]

266. magnesium diffusion extracellular to periplasm
   magnesium [extracellular] <-> magnesium [periplasm]

267. magnesium transport via ABC system, periplasmatic
   ATP [cytoplasm] + Water [cytoplasm] + magnesium [periplasm] -> ADP [cytoplasm] + proton [cytoplasm] + magnesium [cytoplasm] + hydrogenphosphate [cytoplasm]

268. magnesium transport in/out via permease (no H+), periplasmatic
   magnesium [cytoplasm] <-> magnesium [periplasm]

269. Menaquinone Secretion/ Uptake (Menaquinone 8), periplasmatic
   Menaquinone 8 [cytoplasm] <-> Menaquinone 8 [periplasm]

270. Menaquinone 8 diffusion extracellular to periplasm
   Menaquinone 8 [extracellular] <-> Menaquinone 8 [periplasm]

271. Mn2+ diffusion extracellular to periplasm
   Mn2+ [extracellular] <-> Mn2+ [periplasm]

272. manganese transport in via proton symport, periplasmatic
   proton [periplasm] + Mn2+ [periplasm] -> proton [cytoplasm] + Mn2+ [cytoplasm]

273. D-Mannitol diffusion extracellular to periplasm
   D-Mannitol [extracellular] <-> D-Mannitol [periplasm]

274. mannitol transport via PEP:Pyr PTS, periplasmatic
   D-Mannitol [periplasm] + Phosphoenolpyruvate [cytoplasm] -> D-Mannitol 1-phosphate [cytoplasm] + Pyruvate [cytoplasm]

275. 3-(n-Morpholino)Propanesulfonic Acid diffusion extracellular to periplasm
   3-(n-Morpholino)Propanesulfonic Acid [extracellular] <-> 3-(n-Morpholino)Propanesulfonic Acid [periplasm]

276. MOPS transport via ABC system, periplasmatic
   ATP [cytoplasm] + Water [cytoplasm] + 3-(n-Morpholino)Propanesulfonic Acid [periplasm] -> ADP [cytoplasm] + proton [cytoplasm] + 3-(n-Morpholino)Propanesulfonic Acid [cytoplasm] + hydrogenphosphate [cytoplasm]

277. methanesulfonate diffusion extracellular to periplasm
   methanesulfonate [extracellular] <-> methanesulfonate [periplasm]

278. methanesulfonate transport via ABC system (periplasm), periplasmatic
   ATP [cytoplasm] + Water [cytoplasm] + methanesulfonate [periplasm] -> ADP [cytoplasm] + proton [cytoplasm] + methanesulfonate [cytoplasm] + hydrogenphosphate [cytoplasm]

279. Nitrous oxide diffusion extracellular to periplasm
   Nitrous oxide [extracellular] <-> Nitrous oxide [periplasm]

280. Nitrogen diffusion extracellular to periplasm
   Nitrogen [extracellular] <-> Nitrogen [periplasm]

281. Sodium diffusion extracellular to periplasm
   Sodium [extracellular] <-> Sodium [periplasm]

282. Nicotinate diffusion extracellular to periplasm
   Nicotinate [extracellular] <-> Nicotinate [periplasm]

283. Sodium Proton Antiporter (H:Na Is 1:1), periplasmatic
   proton [periplasm] + Sodium [cytoplasm] <-> proton [cytoplasm] + Sodium [periplasm]

284. Nicotinamide diffusion extracellular to periplasm
   Nicotinamide [extracellular] <-> Nicotinamide [periplasm]

285. Nitrosochloramphenicol diffusion extracellular to periplasm
   Nitrosochloramphenicol [extracellular] <-> Nitrosochloramphenicol [periplasm]

286. Nitrosochloramphenicol transport, reversible, hypothetical reaction, periplasmatic
   Nitrosochloramphenicol [periplasm] <-> Nitrosochloramphenicol [cytoplasm]

287. Neoprontosil diffusion extracellular to periplasm
   Neoprontosil [extracellular] <-> Neoprontosil [periplasm]

288. Neoprontosil transport via proton symport, periplasmatic
   proton [periplasm] + Neoprontosil [periplasm] <-> proton [cytoplasm] + Neoprontosil [cytoplasm]

289. Transport of Ammonium ion, periplasmatic
   Ammonium [periplasm] <-> Ammonium [cytoplasm]

290. Ammonium diffusion extracellular to periplasm
   Ammonium [extracellular] <-> Ammonium [periplasm]

291. NMN diffusion extracellular to periplasm
   NMN [extracellular] <-> NMN [periplasm]

292. NMN permease, periplasmatic
   NMN [periplasm] -> NMN [cytoplasm]

293. Nitrite diffusion extracellular to periplasm
   Nitrite [extracellular] <-> Nitrite [periplasm]

294. nitrite transport in via proton symport, reversible, periplasmatic
   proton [periplasm] + Nitrite [periplasm] <-> proton [cytoplasm] + Nitrite [cytoplasm]

295. nitrate transport in via nitrite antiport, periplasmatic
   Nitrite [cytoplasm] + Nitrate [periplasm] -> Nitrite [periplasm] + Nitrate [cytoplasm]

296. Nitrate diffusion extracellular to periplasm
   Nitrate [extracellular] <-> Nitrate [periplasm]

297. nitrate transport via ABC system, periplasmatic, EC 3.6.3.26
   ATP [cytoplasm] + Water [cytoplasm] + Nitrate [periplasm] -> ADP [cytoplasm] + proton [cytoplasm] + Nitrate [cytoplasm] + hydrogenphosphate [cytoplasm]

298. nitrate transport in via proton symport, periplasmatic
   proton [periplasm] + Nitrate [periplasm] -> proton [cytoplasm] + Nitrate [cytoplasm]

299. Nitric oxide diffusion extracellular to periplasm
   Nitric oxide [extracellular] <-> Nitric oxide [periplasm]

300. Nitrazepam, Benzalin, Neozepam diffusion extracellular to periplasm
   Nitrazepam, Benzalin, Neozepam [extracellular] <-> Nitrazepam, Benzalin, Neozepam [periplasm]

301. Nitrazepam transport, reversible, hypothetical reaction, periplasmatic
   Nitrazepam, Benzalin, Neozepam [periplasm] <-> Nitrazepam, Benzalin, Neozepam [cytoplasm]

302. O2 diffusion extracellular to periplasm
   O2 [extracellular] <-> O2 [periplasm]

303. O2 Transport (Diffusion), periplasmatic
   O2 [periplasm] <-> O2 [cytoplasm]

304. octadecanoate (n-C18:0) diffusion extracellular to periplasm
   octadecanoate (n-C18:0) [extracellular] <-> octadecanoate (n-C18:0) [periplasm]

305. Octadecanoate transport via proton symport, periplasmatic
   proton [periplasm] + octadecanoate (n-C18:0) [periplasm] -> proton [cytoplasm] + octadecanoate (n-C18:0) [cytoplasm]

306. Olsalazine diffusion extracellular to periplasm
   Olsalazine [extracellular] <-> Olsalazine [periplasm]

307. Olsalazine transport via proton symport, periplasmatic
   proton [periplasm] + Olsalazine [periplasm] <-> proton [cytoplasm] + Olsalazine [cytoplasm]

308. Oxalate secretion by diffusion, periplasmatic
   oxalate(2-) [cytoplasm] -> oxalate(2-) [periplasm]

309. oxalate(2-) diffusion extracellular to periplasm
   oxalate(2-) [extracellular] <-> oxalate(2-) [periplasm]

310. Lead diffusion extracellular to periplasm
   Lead [extracellular] <-> Lead [periplasm]

311. Lead (Pb+2) ABC transporter, periplasmatic
   ATP [cytoplasm] + Water [cytoplasm] + Lead [cytoplasm] -> ADP [cytoplasm] + proton [cytoplasm] + Lead [periplasm] + hydrogenphosphate [cytoplasm]

312. L-phenylalanine diffusion extracellular to periplasm
   L-phenylalanine [extracellular] <-> L-phenylalanine [periplasm]

313. L-phenylalanine transport via proton symport, periplasmatic
   proton [periplasm] + L-phenylalanine [periplasm] -> proton [cytoplasm] + L-phenylalanine [cytoplasm]

314. Transport of L-Phenylalanine  via Diffusion, periplasmatic
   L-phenylalanine [periplasm] <-> L-phenylalanine [cytoplasm]

315. Pimelate diffusion extracellular to periplasm
   Pimelate [extracellular] <-> Pimelate [periplasm]

316. pimelate transport via diffusion, reversible, periplasmatic
   Pimelate [periplasm] <-> Pimelate [cytoplasm]

317. phosphate transport via ABC system, periplasmatic
   ATP [cytoplasm] + Water [cytoplasm] + hydrogenphosphate [periplasm] -> ADP [cytoplasm] + proton [cytoplasm] + 2 hydrogenphosphate [cytoplasm]

318. PIt6b irreversible, periplasmatic
   proton [periplasm] + hydrogenphosphate [periplasm] -> proton [cytoplasm] + hydrogenphosphate [cytoplasm]

319. PIt7ir, periplasmatic
   3 Sodium [periplasm] + hydrogenphosphate [periplasm] -> 3 Sodium [cytoplasm] + hydrogenphosphate [cytoplasm]

320. hydrogenphosphate diffusion extracellular to periplasm
   hydrogenphosphate [extracellular] <-> hydrogenphosphate [periplasm]

321. (R)-Pantothenate diffusion extracellular to periplasm
   (R)-Pantothenate [extracellular] <-> (R)-Pantothenate [periplasm]

322. Pantothenate sodium symporter, periplasmatic
   Sodium [periplasm] + (R)-Pantothenate [periplasm] -> Sodium [cytoplasm] + (R)-Pantothenate [cytoplasm]

323. propionate diffusion extracellular to periplasm
   Propionate [extracellular] <-> Propionate [periplasm]

324. propionate transport in via proton symport irreversible, periplasmatic
   proton [periplasm] + Propionate [periplasm] -> proton [cytoplasm] + Propionate [cytoplasm]

325. Propionate transport via proton symport reversible, periplasmatic
   proton [cytoplasm] + Propionate [cytoplasm] <-> proton [periplasm] + Propionate [periplasm]

326. Diphosphate export via proton symport, periplasmatic
   proton [cytoplasm] + Diphosphate [cytoplasm] -> proton [periplasm] + Diphosphate [periplasm]

327. Diphosphate diffusion extracellular to periplasm
   Diphosphate [extracellular] <-> Diphosphate [periplasm]

328. Phenylpropanoate diffusion extracellular to periplasm
   Phenylpropanoate [extracellular] <-> Phenylpropanoate [periplasm]

329. Prontosil diffusion extracellular to periplasm
   Prontosil [extracellular] <-> Prontosil [periplasm]

330. Prontosil transport via proton symport, periplasmatic
   proton [periplasm] + Prontosil [periplasm] <-> proton [cytoplasm] + Prontosil [cytoplasm]

331. L-proline diffusion extracellular to periplasm
   L-proline [extracellular] <-> L-proline [periplasm]

332. L-proline transport via ABC system, periplasmatic
   ATP [cytoplasm] + Water [cytoplasm] + L-proline [periplasm] -> ADP [cytoplasm] + proton [cytoplasm] + hydrogenphosphate [cytoplasm] + L-proline [cytoplasm]

333. L-Proline Reversible Transport via Proton Symport, periplasmatic
   proton [periplasm] + L-proline [periplasm] <-> proton [cytoplasm] + L-proline [cytoplasm]

334. L-proline export via diffusion, periplasmatic
   L-proline [cytoplasm] -> L-proline [periplasm]

335. Na+/Proline-L Symporter, periplasmatic
   Sodium [periplasm] + L-proline [periplasm] -> Sodium [cytoplasm] + L-proline [cytoplasm]

336. Putrescine diffusion extracellular to periplasm
   Putrescine [extracellular] <-> Putrescine [periplasm]

337. Putrescine-ABC transport, periplasmatic, EC 3.6.3.31
   ATP [cytoplasm] + Water [cytoplasm] + Putrescine [periplasm] -> ADP [cytoplasm] + proton [cytoplasm] + hydrogenphosphate [cytoplasm] + Putrescine [cytoplasm]

338. putrescine transport in via proton symport, periplasmatic
   proton [periplasm] + Putrescine [periplasm] <-> proton [cytoplasm] + Putrescine [cytoplasm]

339. Pyridoxamine diffusion extracellular to periplasm
   Pyridoxamine [extracellular] <-> Pyridoxamine [periplasm]

340. Transport of Pyridoxamine via Diffusion, periplasmatic
   Pyridoxamine [periplasm] <-> Pyridoxamine [cytoplasm]

341. Pyridoxine diffusion extracellular to periplasm
   Pyridoxine [extracellular] <-> Pyridoxine [periplasm]

342. Transport of Pyridoxine via Diffusion, periplasmatic
   Pyridoxine [periplasm] <-> Pyridoxine [cytoplasm]

343. Pyridoxal diffusion extracellular to periplasm
   Pyridoxal [extracellular] <-> Pyridoxal [periplasm]

344. Transport of Pyridoxal , periplasmatic
   Pyridoxal [periplasm] <-> Pyridoxal [cytoplasm]

345. pyruvate diffusion extracellular to periplasm
   Pyruvate [extracellular] <-> Pyruvate [periplasm]

346. R406 diffusion extracellular to periplasm
   R406 [extracellular] <-> R406 [periplasm]

347. R788 (Fostamatinib) diffusion extracellular to periplasm
   R788 (Fostamatinib) [extracellular] <-> R788 (Fostamatinib) [periplasm]

348. D-ribose diffusion extracellular to periplasm
   D-ribose [extracellular] <-> D-ribose [periplasm]

349. D-ribose transport via ABC system, periplasmatic, EC 3.6.3.17
   ATP [cytoplasm] + Water [cytoplasm] + D-ribose [periplasm] -> ADP [cytoplasm] + proton [cytoplasm] + hydrogenphosphate [cytoplasm] + D-ribose [cytoplasm]

350. D-ribose transport out via ABC system, periplasmatic
   ATP [cytoplasm] + Water [cytoplasm] + D-ribose [cytoplasm] -> ADP [cytoplasm] + proton [cytoplasm] + hydrogenphosphate [cytoplasm] + D-ribose [periplasm]

351. Salicin diffusion extracellular to periplasm
   Salicin [extracellular] <-> Salicin [periplasm]

352. salicin transport via PEP:Pyr PTS, periplasmatic
   Phosphoenolpyruvate [cytoplasm] + Salicin [periplasm] -> Pyruvate [cytoplasm] + Salicin 6-phosphate [cytoplasm]

353. Sulfanilamide diffusion extracellular to periplasm
   Sulfanilamide [extracellular] <-> Sulfanilamide [periplasm]

354. Sulfanilamide transport via proton symport, periplasmatic
   proton [periplasm] + Sulfanilamide [periplasm] <-> proton [cytoplasm] + Sulfanilamide [cytoplasm]

355. D-glucitol diffusion extracellular to periplasm
   D-glucitol [extracellular] <-> D-glucitol [periplasm]

356. D sorbitol transport via PEPPyr PTS, periplasmatic
   Phosphoenolpyruvate [cytoplasm] + D-glucitol [periplasm] -> Pyruvate [cytoplasm] + D-Sorbitol 6-phosphate [cytoplasm]

357. D-serine diffusion extracellular to periplasm
   D-serine [extracellular] <-> D-serine [periplasm]

358. d_Serine transport via proton symport, periplasmatic
   proton [periplasm] + D-serine [periplasm] <-> proton [cytoplasm] + D-serine [cytoplasm]

359. L-serine diffusion extracellular to periplasm
   L-serine [extracellular] <-> L-serine [periplasm]

360. L-serine reversible transport via proton symport, periplasmatic
   proton [periplasm] + L-serine [periplasm] <-> proton [cytoplasm] + L-serine [cytoplasm]

361. sulfate diffusion extracellular to periplasm
   sulfate [extracellular] <-> sulfate [periplasm]

362. sulfate transport in via proton symport, periplasmatic
   proton [periplasm] + sulfate [periplasm] <-> proton [cytoplasm] + sulfate [cytoplasm]

363. Active Transport, periplasmatic
   ATP [cytoplasm] + Water [cytoplasm] + sulfate [cytoplasm] -> ADP [cytoplasm] + proton [cytoplasm] + hydrogenphosphate [cytoplasm] + sulfate [periplasm]

364. Spermidine diffusion extracellular to periplasm
   Spermidine [extracellular] <-> Spermidine [periplasm]

365. spermidine transport via ABC system, periplasmatic, EC 3.6.3.31
   ATP [cytoplasm] + Water [cytoplasm] + Spermidine [periplasm] -> ADP [cytoplasm] + proton [cytoplasm] + hydrogenphosphate [cytoplasm] + Spermidine [cytoplasm]

366. spermidine excretion (cytosol to extracellular), periplasmatic
   Spermidine [cytoplasm] -> Spermidine [periplasm]

367. Sulfasalazine diffusion extracellular to periplasm
   Sulfasalazine [extracellular] <-> Sulfasalazine [periplasm]

368. Sulfasalazine transport via proton symport, periplasmatic
   proton [periplasm] + Sulfasalazine [periplasm] <-> proton [cytoplasm] + Sulfasalazine [cytoplasm]

369. Succinate diffusion extracellular to periplasm
   Succinate [extracellular] <-> Succinate [periplasm]

370. succinate transport via proton symport (2 H), periplasmatic
   2 proton [periplasm] + Succinate [periplasm] -> 2 proton [cytoplasm] + Succinate [cytoplasm]

371. Succinate transport via diffusion, periplasmatic
   Succinate [cytoplasm] <-> Succinate [periplasm]

372. Sucrose diffusion extracellular to periplasm
   Sucrose [extracellular] <-> Sucrose [periplasm]

373. sucrose transport via PEP:Pyr PTS, periplasmatic
   Phosphoenolpyruvate [cytoplasm] + Sucrose [periplasm] -> Pyruvate [cytoplasm] + Sucrose 6-phosphate [cytoplasm]

374. sulfoacetate diffusion extracellular to periplasm
   sulfoacetate [extracellular] <-> sulfoacetate [periplasm]

375. sulfoacetate transport via ABC system, periplasmatic
   ATP [cytoplasm] + Water [cytoplasm] + sulfoacetate [periplasm] -> ADP [cytoplasm] + proton [cytoplasm] + hydrogenphosphate [cytoplasm] + sulfoacetate [cytoplasm]

376. Sulfapyridine diffusion extracellular to periplasm
   Sulfapyridine [extracellular] <-> Sulfapyridine [periplasm]

377. Sulfapyridine transport via proton symport, periplasmatic
   proton [periplasm] + Sulfapyridine [periplasm] <-> proton [cytoplasm] + Sulfapyridine [cytoplasm]

378. 1,2,4-Triaminobenzene diffusion extracellular to periplasm
   1,2,4-Triaminobenzene [extracellular] <-> 1,2,4-Triaminobenzene [periplasm]

379. 1 2 4-Triaminobenzene transport via proton symport, periplasmatic
   proton [periplasm] + 1,2,4-Triaminobenzene [periplasm] <-> proton [cytoplasm] + 1,2,4-Triaminobenzene [cytoplasm]

380. Taurine diffusion extracellular to periplasm
   Taurine [extracellular] <-> Taurine [periplasm]

381. taurine transport via ABC system, periplasmatic, EC 3.6.3.36
   ATP [cytoplasm] + Water [cytoplasm] + Taurine [periplasm] -> ADP [cytoplasm] + proton [cytoplasm] + hydrogenphosphate [cytoplasm] + Taurine [cytoplasm]

382. Thiamin diffusion extracellular to periplasm
   Thiamin [extracellular] <-> Thiamin [periplasm]

383. thiamine transport via ABC system, periplasmatic
   ATP [cytoplasm] + Water [cytoplasm] + Thiamin [periplasm] -> ADP [cytoplasm] + proton [cytoplasm] + hydrogenphosphate [cytoplasm] + Thiamin [cytoplasm]

384. Thiamine Transport in via Proton Antiport, periplasmatic
   proton [cytoplasm] + Thiamin [periplasm] <-> proton [periplasm] + Thiamin [cytoplasm]

385. Trimethylamine N-oxide diffusion extracellular to periplasm
   Trimethylamine N-oxide [extracellular] <-> Trimethylamine N-oxide [periplasm]

386. trimethylamine diffusion extracellular to periplasm
   trimethylamine [extracellular] <-> trimethylamine [periplasm]

387. Trimethylamine transport via proton symport, reversible, periplasmatic
   proton [periplasm] + trimethylamine [periplasm] <-> proton [cytoplasm] + trimethylamine [cytoplasm]

388. Trehalose diffusion extracellular to periplasm
   Trehalose [extracellular] <-> Trehalose [periplasm]

389. trehalose transport via PEP:Pyr PTS, periplasmatic, EC 2.7.1.69
   Phosphoenolpyruvate [cytoplasm] + Trehalose [periplasm] -> Pyruvate [cytoplasm] + alpha,alpha-Trehalose 6-phosphate [cytoplasm]

390. L-tryptophan diffusion extracellular to periplasm
   L-tryptophan [extracellular] <-> L-tryptophan [periplasm]

391. L-tryptophan reversible transport via proton symport, periplasmatic
   proton [periplasm] + L-tryptophan [periplasm] <-> proton [cytoplasm] + L-tryptophan [cytoplasm]

392. thiosulfate(2-) diffusion extracellular to periplasm
   thiosulfate(2-) [extracellular] <-> thiosulfate(2-) [periplasm]

393. thiosulfate transport via ABC system, periplasmatic, EC 3.6.3.25
   ATP [cytoplasm] + Water [cytoplasm] + thiosulfate(2-) [periplasm] -> ADP [cytoplasm] + proton [cytoplasm] + hydrogenphosphate [cytoplasm] + thiosulfate(2-) [cytoplasm]

394. tetradecanoate (n-C14:0) diffusion extracellular to periplasm
   tetradecanoate (n-C14:0) [extracellular] <-> tetradecanoate (n-C14:0) [periplasm]

395. Tetradecanoate transport via proton symport, periplasmatic
   proton [periplasm] + tetradecanoate (n-C14:0) [periplasm] -> proton [cytoplasm] + tetradecanoate (n-C14:0) [cytoplasm]

396. L-tyrosine diffusion extracellular to periplasm
   L-tyrosine [extracellular] <-> L-tyrosine [periplasm]

397. L-tyrosine reversible transport via proton symport, periplasmatic
   proton [periplasm] + L-tyrosine [periplasm] <-> proton [cytoplasm] + L-tyrosine [cytoplasm]

398. uracil diffusion extracellular to periplasm
   uracil [extracellular] <-> uracil [periplasm]

399. uracil transport in via proton symport, periplasmatic
   proton [periplasm] + uracil [periplasm] -> proton [cytoplasm] + uracil [cytoplasm]

400. Urea diffusion extracellular to periplasm
   Urea [extracellular] <-> Urea [periplasm]

401. Urea Transport via Facilitate Diffusion, periplasmatic
   Urea [periplasm] <-> Urea [cytoplasm]

402. L-valine diffusion extracellular to periplasm
   L-valine [extracellular] <-> L-valine [periplasm]

403. L-valine transport via ABC system, periplasmatic
   ATP [cytoplasm] + Water [cytoplasm] + L-valine [periplasm] -> ADP [cytoplasm] + proton [cytoplasm] + hydrogenphosphate [cytoplasm] + L-valine [cytoplasm]

404. L-valine reversible transport via proton symport, periplasmatic
   proton [periplasm] + L-valine [periplasm] <-> proton [cytoplasm] + L-valine [cytoplasm]

405. L-Valine Transport in via Sodium Symport, periplasmatic
   Sodium [periplasm] + L-valine [periplasm] -> Sodium [cytoplasm] + L-valine [cytoplasm]

406. Xanthine diffusion extracellular to periplasm
   Xanthine [extracellular] <-> Xanthine [periplasm]

407. xanthine transport in via proton symport, periplasmatic
   proton [periplasm] + Xanthine [periplasm] -> proton [cytoplasm] + Xanthine [cytoplasm]